panAsp_v3 (panAsp-GEM): Transport, plasma membrane (Amino acids)
Organism: Aspergillus
22 reactions and 15 genes.

- L-alanine [extracellular] → L-alanine [cytoplasm]. Amino acid permease, encoded by cluster_2633 or cluster_3077 or cluster_6259 or cluster_6387 or cluster_7037.
- L-arginine [extracellular] → L-arginine [cytoplasm]. Amino acid permease, encoded by cluster_2633 or cluster_3077 or cluster_6259 or cluster_7037.
- L-asparagine [extracellular] → L-asparagine [cytoplasm]. Amino acid permease, encoded by cluster_2633 or cluster_3077 or cluster_6259 or cluster_6387 or cluster_7037.
- L-aspartate [extracellular] → L-aspartate [cytoplasm]. Amino acid permease, encoded by cluster_1920 or cluster_2633 or cluster_3077 or cluster_6259 or cluster_6387 or cluster_7037.
- L-cysteine [extracellular] → L-cysteine [cytoplasm]. Amino acid permease, encoded by cluster_2633 or cluster_3077 or cluster_6259 or cluster_7037.
- glycine [extracellular] → glycine [cytoplasm]. Amino acid permease, encoded by cluster_2633 or cluster_3077 or cluster_6259 or cluster_6387 or cluster_7037.
- L-glutamate [extracellular] → L-glutamate [cytoplasm]. Amino acid permease, encoded by cluster_1920 or cluster_2633 or cluster_3077 or cluster_6259 or cluster_6387 or cluster_7037.
- L-glutamine [extracellular] → L-glutamine [cytoplasm]. Amino acid permease, encoded by cluster_2633 or cluster_3077 or cluster_6259 or cluster_6387 or cluster_7037.
- L-histidine [extracellular] → L-histidine [cytoplasm]. Amino acid permease, encoded by cluster_2633 or cluster_3077 or cluster_6259 or cluster_7037.
- L-isoleucine [extracellular] → L-isoleucine [cytoplasm]. Amino acid permease, encoded by cluster_2633 or cluster_3077 or cluster_6259 or cluster_7037.
- L-leucine [extracellular] → L-leucine [cytoplasm]. Amino acid permease, encoded by cluster_2633 or cluster_3077 or cluster_6259 or cluster_7037.
- L-methionine [extracellular] → L-methionine [cytoplasm]. Amino acid permease, encoded by cluster_2633 or cluster_3077 or cluster_6259 or cluster_6458 or cluster_7037.
- L-phenylalanine [extracellular] → L-phenylalanine [cytoplasm]. Amino acid permease, encoded by cluster_2633 or cluster_3077 or cluster_6259 or cluster_7037.
- L-proline [extracellular] → L-proline [cytoplasm]. Amino acid permease, encoded by cluster_1308 or cluster_2633 or cluster_3077 or cluster_6259 or cluster_6820 or cluster_6993 or cluster_7037 or cluster_7151.
- L-tryptophan [extracellular] → L-tryptophan [cytoplasm]. Amino acid permease, encoded by cluster_2633 or cluster_3077 or cluster_6259 or cluster_7037.
- L-tyrosine [extracellular] → L-tyrosine [cytoplasm]. Amino acid permease, encoded by cluster_2633 or cluster_3077 or cluster_6259 or cluster_7037.
- L-valine [extracellular] → L-valine [cytoplasm]. Amino acid permease, encoded by cluster_2633 or cluster_3077 or cluster_6259 or cluster_7037.
- L-serine [extracellular] → L-serine [cytoplasm]. Amino acid permease, encoded by cluster_1920 or cluster_2633 or cluster_3077 or cluster_6259 or cluster_6387 or cluster_7037.
- L-threonine [extracellular] → L-threonine [cytoplasm]. Amino acid permease, encoded by cluster_2633 or cluster_3077 or cluster_6259 or cluster_7037.
- L-lysine [extracellular] → L-lysine [cytoplasm]. Amino acid permease, encoded by cluster_1613 or cluster_2633 or cluster_3077 or cluster_6259 or cluster_7037.
- gamma-aminobutyrate [extracellular] → gamma-aminobutyrate [cytoplasm]. Gaba specific permease, encoded by cluster_1870 or cluster_2940.
- choline [extracellular] → choline [cytoplasm]. Choline transport protein, encoded by cluster_443.